Aromatic Acid Breakdown in an organism or community that the file does not name
Subsystem of NT5052 (franciscozorrilla/melanie_screen_GEMs), a genome-scale metabolic model of an organism or community that the file does not name. It holds 3 reactions and 3 genes.
The model file names no subsystems; reactions are grouped by the subsystem or pathway that their identifiers have in BiGG, VMH, KEGG or MetaCyc, so a group may be only a fragment of its pathway.

- H+ [periplasm] + 3 Hydroxyphenylacetic acid [periplasm] => H+ [cytosol] + 3 Hydroxyphenylacetic acid [cytosol]. HPA permease, encoded by NZ_JADNLF010000001_1_102.
- H+ + Nicotinamide adenine dinucleotide - reduced + O2 + 3 Hydroxyphenylacetic acid => H2O + Nicotinamide adenine dinucleotide + 3-4-Dihydroxyphenylacetate in the cytosol. HPA monooxygenase (EC 1.14.14.9), encoded by NZ_JADNLF010000003_1_110.
- Phenylacetic acid [extracellular space] <=> Phenylacetic acid [periplasm]. Phenylacetic acid transport via outer membrane porin, encoded by NZ_JADNLF010000006_1_153.